Pathway: Fatty acid metabolism - Streptomyces clavuligerus
KEGG pathway sclf01212
Organism: Streptomyces clavuligerus (Prokaryotes > Bacteria > Actinomycetota > Streptomyces)
Derived from the reference map by orthology, which does not show that the pathway is active here.
Class: Pathway map

beta-Oxidation (module M00087, complete in this genome)
(1) Palmitoyl-CoA => trans-Hexadec-2-enoyl-CoA. Palmitoyl-CoA + FAD <=> trans-Hexadec-2-enoyl-CoA + FADH2 (R01279, EC 1.3.3.6, 1.3.8.7). Catalysed by acyl-CoA oxidase: BB341_18870; acyl-CoA dehydrogenase: BB341_04815, BB341_18650, BB341_23390.
(2) trans-Hexadec-2-enoyl-CoA <=> (S)-3-Hydroxyhexadecanoyl-CoA. (S)-3-Hydroxyhexadecanoyl-CoA <=> trans-Hexadec-2-enoyl-CoA + H2O (R04738, EC 4.2.1.17). Catalysed by enoyl-CoA hydratase: BB341_07025, BB341_11630, BB341_21995, BB341_26940, BB341_28845, BB341_28855; 3-hydroxyacyl-CoA dehydrogenase / enoyl-CoA hydratase / 3-hydroxybutyryl-CoA epimerase: BB341_02940.
(3) (S)-3-Hydroxyhexadecanoyl-CoA <=> 3-Oxopalmitoyl-CoA. (S)-3-Hydroxyhexadecanoyl-CoA + NAD+ <=> 3-Oxopalmitoyl-CoA + NADH + H+ (R04737, EC 1.1.1.35). Catalysed by 3-hydroxyacyl-CoA dehydrogenase / enoyl-CoA hydratase / 3-hydroxybutyryl-CoA epimerase: BB341_02940.
(4) 3-Oxopalmitoyl-CoA <=> Tetradecanoyl-CoA + Acetyl-CoA. Tetradecanoyl-CoA + Acetyl-CoA <=> CoA + 3-Oxopalmitoyl-CoA (R03991, EC 2.3.1.16). Catalysed by acetyl-CoA acyltransferase: BB341_04700, BB341_20490.
(5) Tetradecanoyl-CoA => trans-Tetradec-2-enoyl-CoA. Tetradecanoyl-CoA + FAD <=> trans-Tetradec-2-enoyl-CoA + FADH2 (R03990, EC 1.3.3.6, 1.3.8.7). Catalysed by acyl-CoA oxidase: BB341_18870; acyl-CoA dehydrogenase: BB341_04815, BB341_18650, BB341_23390.
(6) trans-Tetradec-2-enoyl-CoA <=> (S)-3-Hydroxytetradecanoyl-CoA. (S)-3-Hydroxytetradecanoyl-CoA <=> trans-Tetradec-2-enoyl-CoA + H2O (R04740, EC 4.2.1.17). Catalysed by enoyl-CoA hydratase: BB341_07025, BB341_11630, BB341_21995, BB341_26940, BB341_28845, BB341_28855; 3-hydroxyacyl-CoA dehydrogenase / enoyl-CoA hydratase / 3-hydroxybutyryl-CoA epimerase: BB341_02940.
(7) (S)-3-Hydroxytetradecanoyl-CoA <=> 3-Oxotetradecanoyl-CoA. (S)-3-Hydroxytetradecanoyl-CoA + NAD+ <=> 3-Oxotetradecanoyl-CoA + NADH (R04739, EC 1.1.1.35). Catalysed by 3-hydroxyacyl-CoA dehydrogenase / enoyl-CoA hydratase / 3-hydroxybutyryl-CoA epimerase: BB341_02940.
(8) 3-Oxotetradecanoyl-CoA <=> Lauroyl-CoA + Acetyl-CoA. Lauroyl-CoA + Acetyl-CoA <=> CoA + 3-Oxotetradecanoyl-CoA (R03858, EC 2.3.1.16). Catalysed by acetyl-CoA acyltransferase: BB341_04700, BB341_20490.
(9) Lauroyl-CoA => 2-trans-Dodecenoyl-CoA. Lauroyl-CoA + FAD <=> 2-trans-Dodecenoyl-CoA + FADH2 (R03857, EC 1.3.3.6, 1.3.8.7). Catalysed by acyl-CoA oxidase: BB341_18870; acyl-CoA dehydrogenase: BB341_04815, BB341_18650, BB341_23390.
(10) 2-trans-Dodecenoyl-CoA <=> (S)-3-Hydroxydodecanoyl-CoA. (S)-3-Hydroxydodecanoyl-CoA <=> 2-trans-Dodecenoyl-CoA + H2O (R04170, EC 4.2.1.17). Catalysed by enoyl-CoA hydratase: BB341_07025, BB341_11630, BB341_21995, BB341_26940, BB341_28845, BB341_28855; 3-hydroxyacyl-CoA dehydrogenase / enoyl-CoA hydratase / 3-hydroxybutyryl-CoA epimerase: BB341_02940.
(11) (S)-3-Hydroxydodecanoyl-CoA <=> 3-Oxododecanoyl-CoA. (S)-3-Hydroxydodecanoyl-CoA + NAD+ <=> 3-Oxododecanoyl-CoA + NADH + H+ (R04741, EC 1.1.1.35). Catalysed by 3-hydroxyacyl-CoA dehydrogenase / enoyl-CoA hydratase / 3-hydroxybutyryl-CoA epimerase: BB341_02940.
(12) 3-Oxododecanoyl-CoA <=> Decanoyl-CoA + Acetyl-CoA. Decanoyl-CoA + Acetyl-CoA <=> CoA + 3-Oxododecanoyl-CoA (R04742, EC 2.3.1.16). Catalysed by acetyl-CoA acyltransferase: BB341_04700, BB341_20490.
(13) Decanoyl-CoA => trans-Dec-2-enoyl-CoA. Decanoyl-CoA + FAD <=> trans-Dec-2-enoyl-CoA + FADH2 (R04754, EC 1.3.3.6, 1.3.8.7). Catalysed by acyl-CoA oxidase: BB341_18870; acyl-CoA dehydrogenase: BB341_04815, BB341_18650, BB341_23390.
(14) trans-Dec-2-enoyl-CoA <=> (S)-Hydroxydecanoyl-CoA. (S)-Hydroxydecanoyl-CoA <=> trans-Dec-2-enoyl-CoA + H2O (R04744, EC 4.2.1.17). Catalysed by enoyl-CoA hydratase: BB341_07025, BB341_11630, BB341_21995, BB341_26940, BB341_28845, BB341_28855; 3-hydroxyacyl-CoA dehydrogenase / enoyl-CoA hydratase / 3-hydroxybutyryl-CoA epimerase: BB341_02940.
(15) (S)-Hydroxydecanoyl-CoA <=> 3-Oxodecanoyl-CoA. Reaction R04743. No gene is listed for this step.
(16) 3-Oxodecanoyl-CoA <=> Octanoyl-CoA + Acetyl-CoA. Octanoyl-CoA + Acetyl-CoA <=> CoA + 3-Oxodecanoyl-CoA (R03778, EC 2.3.1.16). Catalysed by acetyl-CoA acyltransferase: BB341_04700, BB341_20490.
(17) Octanoyl-CoA => trans-Oct-2-enoyl-CoA. Octanoyl-CoA + FAD <=> trans-Oct-2-enoyl-CoA + FADH2 (R03777, EC 1.3.3.6, 1.3.8.7). Catalysed by acyl-CoA oxidase: BB341_18870; acyl-CoA dehydrogenase: BB341_04815, BB341_18650, BB341_23390.
(18) trans-Oct-2-enoyl-CoA <=> (S)-3-Hydroxyoctanoyl-CoA. (S)-3-Hydroxyoctanoyl-CoA <=> trans-Oct-2-enoyl-CoA + H2O (R04746, EC 4.2.1.17). Catalysed by enoyl-CoA hydratase: BB341_07025, BB341_11630, BB341_21995, BB341_26940, BB341_28845, BB341_28855; 3-hydroxyacyl-CoA dehydrogenase / enoyl-CoA hydratase / 3-hydroxybutyryl-CoA epimerase: BB341_02940.
(19) (S)-3-Hydroxyoctanoyl-CoA <=> 3-Oxooctanoyl-CoA. (S)-3-Hydroxyoctanoyl-CoA + NAD+ <=> 3-Oxooctanoyl-CoA + NADH + H+ (R04745, EC 1.1.1.35). Catalysed by 3-hydroxyacyl-CoA dehydrogenase / enoyl-CoA hydratase / 3-hydroxybutyryl-CoA epimerase: BB341_02940.
(20) 3-Oxooctanoyl-CoA <=> Hexanoyl-CoA + Acetyl-CoA. Hexanoyl-CoA + Acetyl-CoA <=> CoA + 3-Oxooctanoyl-CoA (R04747, EC 2.3.1.16). Catalysed by acetyl-CoA acyltransferase: BB341_04700, BB341_20490.
(21) Hexanoyl-CoA => trans-Hex-2-enoyl-CoA. Hexanoyl-CoA + FAD <=> trans-Hex-2-enoyl-CoA + FADH2 (R04751, EC 1.3.3.6, 1.3.8.7). Catalysed by acyl-CoA oxidase: BB341_18870; acyl-CoA dehydrogenase: BB341_04815, BB341_18650, BB341_23390.
(22) trans-Hex-2-enoyl-CoA <=> (S)-Hydroxyhexanoyl-CoA. (S)-Hydroxyhexanoyl-CoA <=> trans-Hex-2-enoyl-CoA + H2O (R04749, EC 4.2.1.17). Catalysed by enoyl-CoA hydratase: BB341_07025, BB341_11630, BB341_21995, BB341_26940, BB341_28845, BB341_28855; 3-hydroxyacyl-CoA dehydrogenase / enoyl-CoA hydratase / 3-hydroxybutyryl-CoA epimerase: BB341_02940.
(23) (S)-Hydroxyhexanoyl-CoA <=> 3-Oxohexanoyl-CoA. (S)-Hydroxyhexanoyl-CoA + NAD+ <=> 3-Oxohexanoyl-CoA + NADH + H+ (R04748, EC 1.1.1.35). Catalysed by 3-hydroxyacyl-CoA dehydrogenase / enoyl-CoA hydratase / 3-hydroxybutyryl-CoA epimerase: BB341_02940.
(24) 3-Oxohexanoyl-CoA <=> Butanoyl-CoA + Acetyl-CoA. Acetyl-CoA + Butanoyl-CoA <=> CoA + 3-Oxohexanoyl-CoA (R01177, EC 2.3.1.16, 2.3.1.9). Catalysed by acetyl-CoA C-acetyltransferase: BB341_02945, BB341_07290, BB341_17360, BB341_20400, BB341_21965, BB341_26955; acetyl-CoA acyltransferase: BB341_04700, BB341_20490.
(25) Butanoyl-CoA <=> Crotonoyl-CoA. Butanoyl-CoA + FAD <=> FADH2 + Crotonoyl-CoA (R01175, EC 1.3.3.6, 1.3.8.7). Catalysed by acyl-CoA oxidase: BB341_18870; acyl-CoA dehydrogenase: BB341_04815, BB341_18650, BB341_23390.
(26) Crotonoyl-CoA <=> (S)-3-Hydroxybutanoyl-CoA. (S)-3-Hydroxybutanoyl-CoA <=> Crotonoyl-CoA + H2O (R03026, EC 4.2.1.17). Catalysed by enoyl-CoA hydratase: BB341_07025, BB341_11630, BB341_21995, BB341_26940, BB341_28845, BB341_28855; 3-hydroxyacyl-CoA dehydrogenase / enoyl-CoA hydratase / 3-hydroxybutyryl-CoA epimerase: BB341_02940.
(27) (S)-3-Hydroxybutanoyl-CoA <=> Acetoacetyl-CoA. (S)-3-Hydroxybutanoyl-CoA + NAD+ <=> Acetoacetyl-CoA + NADH + H+ (R01975, EC 1.1.1.35). Catalysed by 3-hydroxyacyl-CoA dehydrogenase / enoyl-CoA hydratase / 3-hydroxybutyryl-CoA epimerase: BB341_02940.
(28) Acetoacetyl-CoA <=> Acetyl-CoA. 2 Acetyl-CoA <=> CoA + Acetoacetyl-CoA (R00238, EC 2.3.1.16, 2.3.1.9). Catalysed by acetyl-CoA C-acetyltransferase: BB341_02945, BB341_07290, BB341_17360, BB341_20400, BB341_21965, BB341_26955; acetyl-CoA acyltransferase: BB341_04700, BB341_20490.

Fatty acid biosynthesis, initiation (module M00082, partly present)
(1) Acetyl-CoA => Malonyl-CoA. ATP + Acetyl-CoA + HCO3- <=> ADP + Orthophosphate + Malonyl-CoA (R00742, EC 6.4.1.2). Catalysed by acetyl-CoA/propionyl-CoA/long-chain acyl-CoA carboxylase, biotin carboxylase, biotin carboxyl carrier protein: BB341_09560, BB341_18620.
(2) Malonyl-CoA => Malonyl-[acyl-carrier protein]. Malonyl-CoA + Acyl-carrier protein <=> CoA + Malonyl-[acyl-carrier protein] (R01626, EC 2.3.1.39). Catalysed by [acyl-carrier-protein] S-malonyltransferase: BB341_01220, BB341_20140, BB341_27630.
(3) From the substrate of step 1: Acetyl-CoA => Acetyl-[acyl-carrier protein]. Reaction R01624. No gene is listed for this step.
(4) Acetyl-[acyl-carrier protein] + Malonyl-[acyl-carrier protein] => Acetoacetyl-[acp]. Acetyl-[acyl-carrier protein] + Malonyl-[acyl-carrier protein] <=> Acetoacetyl-[acp] + CO2 + Acyl-carrier protein (R04355, EC 2.3.1.179). Catalysed by 3-oxoacyl-[acyl-carrier-protein] synthase II: BB341_20125.
  Alternative to steps 3-4: Acetyl-CoA + Malonyl-[acyl-carrier protein] => Acetoacetyl-[acp]. Acetyl-CoA + Malonyl-[acyl-carrier protein] <=> Acetoacetyl-[acp] + CoA + CO2 (R10707, EC 2.3.1.180). Catalysed by 3-oxoacyl-[acyl-carrier-protein] synthase III: BB341_03405, BB341_20135, BB341_25450, BB341_25465, BB341_25595.

Further reactions
  Acetoacetyl-[acp] => (3R)-3-Hydroxybutanoyl-[acyl-carrier protein]. (3R)-3-Hydroxybutanoyl-[acyl-carrier protein] + NADP+ <=> Acetoacetyl-[acp] + NADPH + H+ (R04533, EC 1.1.1.100). Catalysed by 3-oxoacyl-[acyl-carrier protein] reductase: BB341_05670, BB341_21955, BB341_22775, BB341_22865, BB341_24970, BB341_25130, BB341_28350, BB341_29780.
  Butyryl-[acp] + Malonyl-[acyl-carrier protein] => 3-Oxohexanoyl-[acp]. Butyryl-[acp] + Malonyl-[acyl-carrier protein] <=> 3-Oxohexanoyl-[acp] + CO2 + Acyl-carrier protein (R04952, EC 2.3.1.179). Catalysed by 3-oxoacyl-[acyl-carrier-protein] synthase II: BB341_20125.
  3-Oxohexanoyl-[acp] => (3R)-3-Hydroxyhexanoyl-[acyl-carrier protein]. (3R)-3-Hydroxyhexanoyl-[acyl-carrier protein] + NADP+ <=> 3-Oxohexanoyl-[acp] + NADPH + H+ (R04953, EC 1.1.1.100). Catalysed by 3-oxoacyl-[acyl-carrier protein] reductase: BB341_05670, BB341_21955, BB341_22775, BB341_22865, BB341_24970, BB341_25130, BB341_28350, BB341_29780.
  Hexanoyl-[acp] + Malonyl-[acyl-carrier protein] => 3-Oxooctanoyl-[acp]. Hexanoyl-[acp] + Malonyl-[acyl-carrier protein] <=> 3-Oxooctanoyl-[acp] + CO2 + Acyl-carrier protein (R04957, EC 2.3.1.179). Catalysed by 3-oxoacyl-[acyl-carrier-protein] synthase II: BB341_20125.
  3-Oxooctanoyl-[acp] => (3R)-3-Hydroxyoctanoyl-[acyl-carrier protein]. (3R)-3-Hydroxyoctanoyl-[acyl-carrier protein] + NADP+ <=> 3-Oxooctanoyl-[acp] + NADPH + H+ (R04536, EC 1.1.1.100). Catalysed by 3-oxoacyl-[acyl-carrier protein] reductase: BB341_05670, BB341_21955, BB341_22775, BB341_22865, BB341_24970, BB341_25130, BB341_28350, BB341_29780.
  Octanoyl-[acp] + Malonyl-[acyl-carrier protein] => 3-Oxodecanoyl-[acp]. Octanoyl-[acp] + Malonyl-[acyl-carrier protein] <=> 3-Oxodecanoyl-[acp] + CO2 + Acyl-carrier protein (R04960, EC 2.3.1.179). Catalysed by 3-oxoacyl-[acyl-carrier-protein] synthase II: BB341_20125.
  3-Oxodecanoyl-[acp] => (3R)-3-Hydroxydecanoyl-[acyl-carrier protein]. (3R)-3-Hydroxydecanoyl-[acyl-carrier protein] + NADP+ <=> 3-Oxodecanoyl-[acp] + NADPH (R04534, EC 1.1.1.100). Catalysed by 3-oxoacyl-[acyl-carrier protein] reductase: BB341_05670, BB341_21955, BB341_22775, BB341_22865, BB341_24970, BB341_25130, BB341_28350, BB341_29780.
  Decanoyl-[acp] + Malonyl-[acyl-carrier protein] => 3-Oxododecanoyl-[acp]. Decanoyl-[acp] + Malonyl-[acyl-carrier protein] <=> 3-Oxododecanoyl-[acp] + CO2 + Acyl-carrier protein (R04963, EC 2.3.1.179). Catalysed by 3-oxoacyl-[acyl-carrier-protein] synthase II: BB341_20125.
  3-Oxododecanoyl-[acp] => (3R)-3-Hydroxydodecanoyl-[acyl-carrier protein]. (3R)-3-Hydroxydodecanoyl-[acyl-carrier protein] + NADP+ <=> 3-Oxododecanoyl-[acp] + NADPH + H+ (R04964, EC 1.1.1.100). Catalysed by 3-oxoacyl-[acyl-carrier protein] reductase: BB341_05670, BB341_21955, BB341_22775, BB341_22865, BB341_24970, BB341_25130, BB341_28350, BB341_29780.
  Dodecanoyl-[acyl-carrier protein] + Malonyl-[acyl-carrier protein] => 3-Oxotetradecanoyl-[acp]. Dodecanoyl-[acyl-carrier protein] + Malonyl-[acyl-carrier protein] <=> 3-Oxotetradecanoyl-[acp] + CO2 + Acyl-carrier protein (R04726, EC 2.3.1.179). Catalysed by 3-oxoacyl-[acyl-carrier-protein] synthase II: BB341_20125.
  3-Oxotetradecanoyl-[acp] => (3R)-3-Hydroxytetradecanoyl-[acyl-carrier protein]. (3R)-3-Hydroxytetradecanoyl-[acyl-carrier protein] + NADP+ <=> 3-Oxotetradecanoyl-[acp] + NADPH + H+ (R04566, EC 1.1.1.100). Catalysed by 3-oxoacyl-[acyl-carrier protein] reductase: BB341_05670, BB341_21955, BB341_22775, BB341_22865, BB341_24970, BB341_25130, BB341_28350, BB341_29780.
  Tetradecanoyl-[acp] + Malonyl-[acyl-carrier protein] => 3-Oxohexadecanoyl-[acp]. Tetradecanoyl-[acp] + Malonyl-[acyl-carrier protein] <=> 3-Oxohexadecanoyl-[acp] + CO2 + Acyl-carrier protein (R04968, EC 2.3.1.179). Catalysed by 3-oxoacyl-[acyl-carrier-protein] synthase II: BB341_20125.
  3-Oxohexadecanoyl-[acp] => (3R)-3-Hydroxypalmitoyl-[acyl-carrier protein]. (3R)-3-Hydroxypalmitoyl-[acyl-carrier protein] + NADP+ <=> 3-Oxohexadecanoyl-[acp] + NADPH + H+ (R04543, EC 1.1.1.100). Catalysed by 3-oxoacyl-[acyl-carrier protein] reductase: BB341_05670, BB341_21955, BB341_22775, BB341_22865, BB341_24970, BB341_25130, BB341_28350, BB341_29780.
  (6Z,9Z,12Z,15Z,18Z,21Z)-Tetracosahexaenoyl-CoA => (2E,6Z,9Z,12Z,15Z,18Z,21Z)-Tetracosaheptaenoyl-CoA. (6Z,9Z,12Z,15Z,18Z,21Z)-Tetracosahexaenoyl-CoA + Oxygen <=> (2E,6Z,9Z,12Z,15Z,18Z,21Z)-Tetracosaheptaenoyl-CoA + Hydrogen peroxide (R07934, EC 1.3.3.6). Catalysed by acyl-CoA oxidase: BB341_18870.
  (6Z,9Z,12Z,15Z,18Z)-Tetracosapentaenoyl-CoA => (2E,6Z,9Z,12Z,15Z,18Z)-Tetracosahexaenoyl-CoA. (6Z,9Z,12Z,15Z,18Z)-Tetracosapentaenoyl-CoA + Oxygen <=> (2E,6Z,9Z,12Z,15Z,18Z)-Tetracosahexaenoyl-CoA + Hydrogen peroxide (R07950, EC 1.3.3.6). Catalysed by acyl-CoA oxidase: BB341_18870.
  Hexadecanoic acid => Palmitoyl-CoA. ATP + Hexadecanoic acid + CoA <=> AMP + Palmitoyl-CoA + Diphosphate (R01280, EC 6.2.1.3). Catalysed by long-chain-fatty-acid---CoA ligase: BB341_03420, BB341_19615, BB341_21385, BB341_26920.
  Hexadecanoyl-[acp] => 3-Oxostearoyl-[acp]. Hexadecanoyl-[acp] + Malonyl-[acyl-carrier protein] <=> 3-Oxostearoyl-[acp] + Acyl-carrier protein + CO2 (R07762, EC 2.3.1.179). Catalysed by 3-oxoacyl-[acyl-carrier-protein] synthase II: BB341_20125.
  3-Oxostearoyl-[acp] => (3R)-3-Hydroxyoctadecanoyl-[acyl-carrier protein]. 3-Oxostearoyl-[acp] + NADPH + H+ <=> (3R)-3-Hydroxyoctadecanoyl-[acyl-carrier protein] + NADP+ (R07763, EC 1.1.1.100). Catalysed by 3-oxoacyl-[acyl-carrier protein] reductase: BB341_05670, BB341_21955, BB341_22775, BB341_22865, BB341_24970, BB341_25130, BB341_28350, BB341_29780.
  Links Octadecanoyl-[acyl-carrier protein] and Oleoyl-[acyl-carrier protein]. Octadecanoyl-[acyl-carrier protein] + 2 Reduced ferredoxin + Oxygen + 2 H+ <=> Oleoyl-[acyl-carrier protein] + 2 Oxidized ferredoxin + 2 H2O (R03370, EC 1.14.19.2). Catalysed by acyl-[acyl-carrier protein] desaturase: BB341_02985, BB341_30400.
  Links Stearoyl-CoA and Oleoyl-CoA. Stearoyl-CoA + 2 Ferrocytochrome b5 + Oxygen + 2 H+ <=> Oleoyl-CoA + 2 Ferricytochrome b5 + 2 H2O (R02222, EC 1.14.19.1). Catalysed by stearoyl-CoA desaturase (Delta-9 desaturase): BB341_17135.
  Links Stearoyl-CoA and Oleoyl-CoA. Stearoyl-CoA + NADPH + H+ + Oxygen <=> Oleoyl-CoA + NADP+ + 2 H2O (R12048, EC 1.14.19.-). Catalysed by NADPH-dependent stearoyl-CoA 9-desaturase: BB341_02450; stearoyl-CoA 9-desaturase NADPH oxidoreductase: BB341_02445.

Modules complete in this genome
  beta-Oxidation, acyl-CoA synthesis (M00086)
  beta-Oxidation (M00087)
